sulfite oxidation III in an organism or community that the file does not name
Subsystem of GCA_025148125.1 (dienerlab/2026_strain_course), a genome-scale metabolic model of an organism or community that the file does not name. It holds 3 reactions and 3 genes.

1. ATP:sulfate adenylyltransferase, EC 2.7.7.4
   ATP + Sulfate <-> PPi + APS  (cytosol)
   Genes: CP102267_1_3705 and CP102267_1_3706

2. AMP,sulfite:acceptor oxidoreductase (adenosine-5'-phosphosulfate-forming), EC 1.8.99.2
   APS + FADH2 -> 2 H+ + AMP + FAD + Sulfite  (cytosol)
   Genes: CP102267_1_3708

3. ATP:selenate adenylyltransferase, EC 2.7.7.4
   ATP + Selenate -> PPi + H+ + Adenylylselenate  (cytosol)
   Genes: CP102267_1_3705 and CP102267_1_3706

Genes: CP102267_1_3705, CP102267_1_3706, CP102267_1_3708